4B03 (sirno/niche_expansion_data): Mannan Metabolism
Organism: an organism or community that the file does not name
6 reactions and 2 genes.
The model file names no subsystems; reactions are grouped by the subsystem or pathway that their identifiers have in BiGG, VMH, KEGG or MetaCyc, so a group may be only a fragment of its pathway.

1. Hydrolysis of glucomannan (extracellular) (GLCMAN600a_e)
   149 H2O + Glucomannan (n=600 repeat units, glc beta-1,4 man) -> 150 Glucomannan (n=4 repeat units, glc beta-1,4 man)  (extracellular space)
   Genes: SEED_fig_6666666_336698_peg_1263

2. Hydrolysis of glucomannan (extracellular) (GLCMAN600b_e)
   99 H2O + Glucomannan (n=600 repeat units, glc beta-1,4 man) -> 100 Glucomannan (n=6 repeat units, glc beta-1,4 man)  (extracellular space)
   Genes: SEED_fig_6666666_336698_peg_1263

3. Hydrolysis of glucomannan (extracellular) (GLCMAN600c_e)
   124 H2O + Glucomannan (n=600 repeat units, glc beta-1,4 man) -> 75 Glucomannan (n=4 repeat units, glc beta-1,4 man) + 50 Glucomannan (n=6 repeat units, glc beta-1,4 man)  (extracellular space)
   Genes: SEED_fig_6666666_336698_peg_1263

4. Mannase (MANA3)
   H2O + Mannotetraose -> D-Mannose + Mannotriose (beta-1,4)  (cytosol)
   Genes: SEED_fig_6666666_336698_peg_2005

5. Mannase (MANA2)
   H2O + Mannotriose (beta-1,4) -> D-Mannose + Mannobiose (beta-1,4)  (cytosol)
   Genes: SEED_fig_6666666_336698_peg_2005

6. Mannase (MANA1)
   H2O + Mannobiose (beta-1,4) -> 2 D-Mannose  (cytosol)
   Genes: SEED_fig_6666666_336698_peg_2005

Genes: SEED_fig_6666666_336698_peg_1263, SEED_fig_6666666_336698_peg_2005